# Metabolic pathways - Pseudomonas brassicacearum subsp. brassicacearum NFM421 (part 10 of 11)
KEGG pathway pba01100
Organism: Pseudomonas brassicacearum subsp. brassicacearum NFM421 (Prokaryotes > Bacteria > other Gammaproteobacteria > Pseudomonas)
Projected from a reference pathway through KEGG orthologs, so not all of it need apply to this organism.

## Further reactions
- Starch <=> Dextrin. Starch <=> Dextrin + Maltose (R02112, EC 3.2.1.1). Catalysed by maltose alpha-D-glucosyltransferase / alpha-amylase: PSEBR_a1899.
- Maltodextrin <=> Maltose. Maltodextrin + H2O <=> Maltose (R11262, EC 3.2.1.1). Catalysed by maltose alpha-D-glucosyltransferase / alpha-amylase: PSEBR_a1899.
- Maltose <=> alpha,alpha-Trehalose (R01557, EC 5.4.99.16). Catalysed by maltose alpha-D-glucosyltransferase / alpha-amylase: PSEBR_a1899.
- Maltose <=> D-Glucose. Amylose + n D-Glucose <=> n Maltose (R05196, EC 2.4.1.25). Catalysed by 4-alpha-glucanotransferase: PSEBR_a3008.
- S-Adenosyl-L-homocysteine <=> S-Inosyl-L-homocysteine. S-Adenosyl-L-homocysteine + H2O <=> S-Inosyl-L-homocysteine + Ammonia (R00193, EC 3.5.4.28). Catalysed by 5-methylthioadenosine/S-adenosylhomocysteine deaminase: PSEBR_a1546.
- Tetrahydrobiopterin <=> 4a-Hydroxytetrahydrobiopterin. L-Phenylalanine + Tetrahydrobiopterin + Oxygen <=> L-Tyrosine + 4a-Hydroxytetrahydrobiopterin (R07211, EC 1.14.16.1). Catalysed by phenylalanine-4-hydroxylase: PSEBR_a1450.
- 4a-Hydroxytetrahydrobiopterin <=> Dihydrobiopterin. 4a-Hydroxytetrahydrobiopterin <=> Dihydrobiopterin + H2O (R04734, EC 4.2.1.96). Catalysed by 4a-hydroxytetrahydrobiopterin dehydratase: PSEBR_a1449.
- Tetrahydrobiopterin <=> 7,8-Dihydrobiopterin. Tetrahydrobiopterin + NADP+ <=> 7,8-Dihydrobiopterin + NADPH + H+ (R11765, EC 1.5.1.3). Catalysed by dihydrofolate reductase: PSEBR_a5358.
- L-Ornithine <=> L-Proline. L-Ornithine <=> L-Proline + Ammonia (R00671, EC 4.3.1.12). Catalysed by ornithine cyclodeaminase: PSEBR_a2902.
- O-Acetyl-L-serine <=> S-Sulfo-L-cysteine. O-Acetyl-L-serine + Thiosulfate <=> S-Sulfo-L-cysteine + Acetate (R03132, EC 2.5.1.144). Catalysed by S-sulfo-L-cysteine synthase (O-acetyl-L-serine-dependent): PSEBR_a4260.
- Naringenin <=> Naringenin 7-O-beta-D-glucoside. Naringenin 7-O-beta-D-glucoside + H2O <=> Naringenin + beta-D-Glucose (R13081, EC 3.2.1.21). Catalysed by beta-glucosidase: Beta-glucosidase.
- Tyramine <=> 4-Hydroxyphenylacetaldehyde. Tyramine + H2O + Oxygen <=> 4-Hydroxyphenylacetaldehyde + Ammonia + Hydrogen peroxide (R02382, EC 1.4.3.4). Catalysed by monoamine oxidase: PSEBR_a5290.
- (S)-4-Hydroxymandelonitrile <=> Dhurrin. Dhurrin + H2O <=> (S)-4-Hydroxymandelonitrile + beta-D-Glucose (R10035, EC 3.2.1.21). Catalysed by beta-glucosidase: Beta-glucosidase.
- Reduced FMN <=> FMN. Reduced FMN + NADP+ <=> FMN + NADPH + H+ (R05706, EC 1.5.1.38). Catalysed by FMN reductase: PSEBR_a2295, PSEBR_a2614, PSEBR_a5413, PSEBR_a974.
- Reduced FMN <=> Dimethylbenzimidazole. Reduced FMN + Oxygen <=> Dimethylbenzimidazole + D-Erythrose 4-phosphate + H2O (R09083, EC 1.13.11.79). Catalysed by 5,6-dimethylbenzimidazole synthase: PSEBR_a4243.
- Reduced FMN <=> Prenylated FMNH2. Dimethylallyl phosphate + Reduced FMN <=> Prenylated FMNH2 + Orthophosphate (R11225, EC 2.5.1.129). Catalysed by flavin prenyltransferase: PSEBR_a4978.
- 2-Hydroxyhepta-2,4-dienedioate <=> 2,4-Dihydroxyhept-2-enedioate. 2-Hydroxyhepta-2,4-dienedioate + H2O <=> 2,4-Dihydroxyhept-2-enedioate (R06897, EC 4.2.1.-). Catalysed by 2-oxo-hept-3-ene-1,7-dioate hydratase: PSEBR_a2738.
- 2-Oxohept-3-enedioate <=> 2,4-Dihydroxyhept-2-enedioate. 2-Oxohept-3-enedioate + H2O <=> 2,4-Dihydroxyhept-2-enedioate (R04132, EC 4.2.1.-). Catalysed by 2-oxo-hept-3-ene-1,7-dioate hydratase: PSEBR_a2738.
- Formaldehyde <=> Formate. Formaldehyde + NAD+ + H2O <=> Formate + NADH + H+ (R00604, EC 1.2.1.46). Catalysed by glutathione-independent formaldehyde dehydrogenase: PSEBR_a5209.
- S-(Hydroxymethyl)glutathione <=> S-Formylglutathione. S-(Hydroxymethyl)glutathione + NAD+ <=> S-Formylglutathione + NADH + H+ (R06983, EC 1.1.1.284). Catalysed by S-(hydroxymethyl)glutathione dehydrogenase / alcohol dehydrogenase: PSEBR_a1089, PSEBR_a3630.
- S-Formylglutathione <=> Formate. S-Formylglutathione + H2O <=> Formate + Glutathione (R00527, EC 3.1.2.12). Catalysed by S-formylglutathione hydrolase: PSEBR_a1090.
- Methylamine <=> N-Methyl-L-glutamate. Methylamine + L-Glutamate <=> Ammonia + N-Methyl-L-glutamate (R01586, EC 2.1.1.21). Catalysed by methylamine---glutamate N-methyltransferase subunit A: PSEBR_a2213; methylamine---glutamate N-methyltransferase subunit B: PSEBR_a2214; methylamine---glutamate N-methyltransferase subunit C: PSEBR_a2215.
- Trimethylamine N-oxide <=> Dimethylamine. Trimethylamine N-oxide <=> Dimethylamine + Formaldehyde (R02512, EC 4.1.2.32). Catalysed by trimethylamine-oxide aldolase: PSEBR_a2219.
- Trimethylamine <=> Trimethylamine N-oxide. Trimethylamine + NADPH + H+ + Oxygen <=> Trimethylamine N-oxide + NADP+ + H2O (R05623, EC 1.14.13.148). Catalysed by trimethylamine monooxygenase: PSEBR_a2220.
- D-Galacturonate <=> D-Galactaro-1,5-lactone. D-Galacturonate + NAD+ <=> D-Galactaro-1,5-lactone + NADH + H+ (R10841, EC 1.1.1.203). Catalysed by uronate dehydrogenase: PSEBR_cmegl64.
- Molybdoenzyme molybdenum cofactor <=> Guanylyl molybdenum cofactor. Molybdoenzyme molybdenum cofactor + GTP <=> Guanylyl molybdenum cofactor + Diphosphate (R11581, EC 2.7.7.77). Catalysed by molybdenum cofactor guanylyltransferase: PSEBR_a1647.
- Molybdoenzyme molybdenum cofactor <=> Cytidylyl molybdenum cofactor. Molybdoenzyme molybdenum cofactor + CTP <=> Cytidylyl molybdenum cofactor + Diphosphate (R11582, EC 2.7.7.76). Catalysed by molybdenum cofactor cytidylyltransferase: PSEBR_a4060.
- Dopamine <=> 3,4-Dihydroxyphenylacetaldehyde. Dopamine + H2O + Oxygen <=> 3,4-Dihydroxyphenylacetaldehyde + Ammonia + Hydrogen peroxide (R04300, EC 1.4.3.4). Catalysed by monoamine oxidase: PSEBR_a5290.
- 3-Methoxytyramine <=> 3-Methoxy-4-hydroxyphenylacetaldehyde. 3-Methoxytyramine + H2O + Oxygen <=> 3-Methoxy-4-hydroxyphenylacetaldehyde + Hydrogen peroxide + Ammonia (R04890, EC 1.4.3.4). Catalysed by monoamine oxidase: PSEBR_a5290.
- 5-Oxoproline <=> L-Glutamate. ATP + 5-Oxoproline + 2 H2O <=> ADP + Orthophosphate + L-Glutamate (R00251, EC 3.5.2.9). Catalysed by 5-oxoprolinase (ATP-hydrolysing) subunit A: PSEBR_a1384; 5-oxoprolinase (ATP-hydrolysing) subunit B: PSEBR_a1385; 5-oxoprolinase (ATP-hydrolysing) subunit C: PSEBR_a1386.
- Propanoate <=> Propanoyl-CoA. ATP + Propanoate + CoA <=> ADP + Orthophosphate + Propanoyl-CoA (R00920, EC 6.2.1.13). Catalysed by acetate---CoA ligase (ADP-forming): PSEBR_a2049.
- Propanoate <=> Propanoyl-CoA. ATP + Propanoate + CoA <=> AMP + Diphosphate + Propanoyl-CoA (R00925, EC 6.2.1.1). Catalysed by acetyl-CoA synthetase: PSEBR_a2939, PSEBR_a4325, PSEBR_a4820.
- myo-Inositol 4-phosphate <=> myo-Inositol. myo-Inositol 4-phosphate + H2O <=> myo-Inositol + Orthophosphate (R01186, EC 3.1.3.25). Catalysed by myo-inositol-1(or 4)-monophosphatase: PSEBR_a921.
- Agmatine <=> N-Carbamoylputrescine. Agmatine + H2O <=> N-Carbamoylputrescine + Ammonia (R01416, EC 3.5.3.12). Catalysed by agmatine deiminase: PSEBR_a309.
- 4-Aminobutyraldehyde <=> 4-Aminobutanoate. 4-Aminobutyraldehyde + NADP+ + H2O <=> 4-Aminobutanoate + NADPH + H+ (R01986, EC 1.2.1.3). Catalysed by aldehyde dehydrogenase (NAD+): PSEBR_a2074, PSEBR_a2154, PSEBR_a3511, PSEBR_a3647.
- 4-Aminobutyraldehyde <=> 4-Aminobutanoate. 4-Aminobutyraldehyde + NAD+ + H2O <=> 4-Aminobutanoate + NADH + H+ (R02549, EC 1.2.1.19, 1.2.1.3, 1.2.1.-). Catalysed by aldehyde dehydrogenase (NAD+): PSEBR_a2074, PSEBR_a2154, PSEBR_a3511, PSEBR_a3647; aminobutyraldehyde dehydrogenase: PSEBR_a1008, PSEBR_a1013; 4-guanidinobutyraldehyde dehydrogenase / NAD-dependent aldehyde dehydrogenase: PSEBR_a2310, PSEBR_a5516.
- Putrescine <=> 4-Aminobutyraldehyde. Putrescine + Pyruvate <=> 4-Aminobutyraldehyde + L-Alanine (R08714, EC 2.6.1.113). Catalysed by putrescine---pyruvate transaminase: PSEBR_a2340, PSEBR_a5404.
- Carboxyspermidine <=> Spermidine. Carboxyspermidine <=> Spermidine + CO2 (R09081, EC 4.1.1.96). Catalysed by carboxynorspermidine decarboxylase: PSEBR_a2444.
- L-Noradrenaline <=> 3,4-Dihydroxymandelaldehyde. L-Noradrenaline + H2O + Oxygen <=> 3,4-Dihydroxymandelaldehyde + Ammonia + Hydrogen peroxide (R02532, EC 1.4.3.4). Catalysed by monoamine oxidase: PSEBR_a5290.
- 3,4-Dihydroxymandelaldehyde <=> L-Adrenaline. L-Adrenaline + H2O + Oxygen <=> 3,4-Dihydroxymandelaldehyde + Methylamine + Hydrogen peroxide (R02919, EC 1.4.3.4). Catalysed by monoamine oxidase: PSEBR_a5290.
- L-Metanephrine <=> 3-Methoxy-4-hydroxyphenylglycolaldehyde. L-Metanephrine + H2O + Oxygen <=> 3-Methoxy-4-hydroxyphenylglycolaldehyde + Hydrogen peroxide + Methylamine (R04894, EC 1.4.3.4). Catalysed by monoamine oxidase: PSEBR_a5290.
- 3,4-Dihydroxymandelaldehyde <=> 3,4-Dihydroxyphenylethyleneglycol. 3,4-Dihydroxyphenylethyleneglycol + NAD+ <=> 3,4-Dihydroxymandelaldehyde + NADH + H+ (R04880, EC 1.1.1.1). Catalysed by alcohol dehydrogenase: PSEBR_a3675; S-(hydroxymethyl)glutathione dehydrogenase / alcohol dehydrogenase: PSEBR_a1089, PSEBR_a3630; alcohol dehydrogenase, propanol-preferring: PSEBR_a2525; alcohol dehydrogenase: PSEBR_a1300.
- L-Normetanephrine <=> 3-Methoxy-4-hydroxyphenylglycolaldehyde. L-Normetanephrine + H2O + Oxygen <=> 3-Methoxy-4-hydroxyphenylglycolaldehyde + Ammonia + Hydrogen peroxide (R04893, EC 1.4.3.4). Catalysed by monoamine oxidase: PSEBR_a5290.
- Creatinine <=> N-Methylhydantoin. Creatinine + H2O <=> N-Methylhydantoin + Ammonia (R02922, EC 3.5.4.21). Catalysed by cytosine/creatinine deaminase: PSEBR_a3897.
- L-Glutamate 5-semialdehyde <=> L-Glutamate. L-Glutamate 5-semialdehyde + NAD+ + H2O <=> L-Glutamate + NADH + H+ (R00245, EC 1.2.1.88). Catalysed by RHH-type transcriptional regulator, proline utilization regulon repressor / proline dehydrogenase / delta 1-pyrroline-5-carboxylate dehydrogenase: PSEBR_a473.
- 3'-Phosphoadenylyl sulfate <=> Adenylyl sulfate. 3'-Phosphoadenylyl sulfate + H2O <=> Adenylyl sulfate + Orthophosphate (R00508, EC 3.1.3.7). Catalysed by 3'(2'), 5'-bisphosphate nucleotidase: PSEBR_a300.
- Galactitol <=> D-Tagatose. Galactitol + NAD+ <=> D-Tagatose + NADH + H+ (R02928, EC 1.1.1.16). Catalysed by galactitol 2-dehydrogenase / sorbitol dehydrogenase: PSEBR_a2028, PSEBR_a2675.
- D-Galactose <=> D-Galactono-1,4-lactone. D-Galactose + NAD+ <=> D-Galactono-1,4-lactone + NADH + H+ (R01094, EC 1.1.1.48). Catalysed by D-galactose 1-dehydrogenase: PSEBR_a2607.
- D-Galactose <=> D-Galactono-1,4-lactone. D-Galactose + NADP+ <=> D-Galactono-1,4-lactone + NADPH + H+ (R01097, EC 1.1.1.48). Catalysed by D-galactose 1-dehydrogenase: PSEBR_a2607.
- Raffinose <=> Melibiose. Raffinose + H2O <=> Melibiose + D-Fructose (R02410, EC 3.2.1.26). Catalysed by beta-fructofuranosidase: PSEBR_a2364.
- Stachyose <=> D-Gal alpha 1->6D-Gal alpha 1->6D-Glucose. Stachyose + H2O <=> D-Gal alpha 1->6D-Gal alpha 1->6D-Glucose + D-Fructose (R03635, EC 3.2.1.26). Catalysed by beta-fructofuranosidase: PSEBR_a2364.
- sn-Glycerol 3-phosphate <=> Glycerone phosphate. sn-Glycerol 3-phosphate + NAD+ <=> Glycerone phosphate + NADH + H+ (R00842, EC 1.1.1.94). Catalysed by glycerol-3-phosphate dehydrogenase (NAD(P)+): PSEBR_a4119.
- sn-Glycerol 3-phosphate <=> Glycerone phosphate. sn-Glycerol 3-phosphate + NADP+ <=> Glycerone phosphate + NADPH + H+ (R00844, EC 1.1.1.94). Catalysed by glycerol-3-phosphate dehydrogenase (NAD(P)+): PSEBR_a4119.
- sn-Glycerol 3-phosphate <=> Glycerol. ATP + Glycerol <=> ADP + sn-Glycerol 3-phosphate (R00847, EC 2.7.1.30). Catalysed by glycerol kinase: PSEBR_a4405.
- sn-Glycerol 3-phosphate <=> Glycerone phosphate. sn-Glycerol 3-phosphate + FAD <=> Glycerone phosphate + FADH2 (R00848, EC 1.1.5.3). Catalysed by glycerol-3-phosphate dehydrogenase: PSEBR_a4407.
- sn-Glycerol 3-phosphate <=> 1-Acyl-sn-glycerol 3-phosphate. Acyl phosphate + sn-Glycerol 3-phosphate <=> 1-Acyl-sn-glycerol 3-phosphate + Orthophosphate (R12241, EC 2.3.1.275). Catalysed by acyl phosphate:glycerol-3-phosphate acyltransferase: PSEBR_a5148.
- 1,2-Diacyl-sn-glycerol <=> Phosphatidate. ATP + 1,2-Diacyl-sn-glycerol <=> ADP + Phosphatidate (R02240, EC 2.7.1.107). Catalysed by diacylglycerol kinase (ATP): PSEBR_a1129.
- N-Acetyl-D-glucosamine 6-phosphate <=> D-Glucosamine 6-phosphate. N-Acetyl-D-glucosamine 6-phosphate + H2O <=> D-Glucosamine 6-phosphate + Acetate (R02059, EC 3.5.1.25). Catalysed by N-acetylglucosamine-6-phosphate deacetylase: PSEBR_a4543.
- 3-(Methylthio)propanoate <=> 1,2-Dihydroxy-5-(methylthio)pent-1-en-3-one. 1,2-Dihydroxy-5-(methylthio)pent-1-en-3-one + Oxygen <=> 3-(Methylthio)propanoate + Formate + CO (R07363, EC 1.13.11.53). Catalysed by 1,2-dihydroxy-3-keto-5-methylthiopentene dioxygenase: PSEBR_c2g87.
- 1-Aminocyclopropane-1-carboxylate <=> 2-Oxobutanoate. 1-Aminocyclopropane-1-carboxylate + H2O <=> 2-Oxobutanoate + Ammonia (R00997, EC 3.5.99.7). Catalysed by 1-aminocyclopropane-1-carboxylate deaminase: PSEBR_a1823, PSEBR_a2187.
- Phytic acid <=> D-myo-Inositol 1,2,4,5,6-pentakisphosphate. Phytic acid + H2O <=> D-myo-Inositol 1,2,4,5,6-pentakisphosphate + Orthophosphate (R03371, EC 3.1.3.8). Catalysed by 3-phytase: PSEBR_a2961.
- Ethanolamine <=> Acetaldehyde. Ethanolamine <=> Acetaldehyde + Ammonia (R00749, EC 4.3.1.7). Catalysed by ethanolamine ammonia-lyase large subunit: PSEBR_a4984; ethanolamine ammonia-lyase small subunit: PSEBR_a4985.
- CDP-diacylglycerol <=> Phosphatidylglycerophosphate. CDP-diacylglycerol + sn-Glycerol 3-phosphate <=> CMP + Phosphatidylglycerophosphate (R01801, EC 2.7.8.5). Catalysed by CDP-diacylglycerol---glycerol-3-phosphate 3-phosphatidyltransferase: PSEBR_a1986, PSEBR_a5007.
- Phosphatidylglycerophosphate <=> Phosphatidylglycerol. Phosphatidylglycerophosphate + H2O <=> Phosphatidylglycerol + Orthophosphate (R02029, EC 3.1.3.27). Catalysed by phosphatidylglycerophosphatase A: PSEBR_a5035.
- Cardiolipin <=> Phosphatidylglycerol. 2 Phosphatidylglycerol <=> Cardiolipin + Glycerol (R07390, EC 2.7.8.-). Catalysed by cardiolipin synthase A/B: PSEBR_a1291, PSEBR_a5057, PSEBR_a5613.
- Cardiolipin <=> Phosphatidylglycerol. Phosphatidylglycerol + Phosphatidylethanolamine <=> Cardiolipin + Ethanolamine (R11062, EC 2.7.8.-). Catalysed by cardiolipin synthase C: PSEBR_a5514.
- D-Glucose 6-phosphate <=> D-Glucose. ATP + D-Glucose <=> ADP + D-Glucose 6-phosphate (R00299, EC 2.7.1.2). Catalysed by glucokinase: PSEBR_a1209.
- D-Glucose 6-phosphate <=> D-Fructose 6-phosphate (R00771, EC 5.3.1.9). Catalysed by glucose-6-phosphate isomerase: PSEBR_a4819.
- Glutathione <=> Cys-Gly. Glutathione + H2O <=> Cys-Gly + L-Glutamate (R00494, EC 3.4.19.13). Catalysed by gamma-glutamyltranspeptidase / glutathione hydrolase: PSEBR_a2357, PSEBR_a3547, PSEBR_a4774.
- Cys-Gly <=> Glycine + L-Cysteine. Cys-Gly + H2O <=> L-Cysteine + Glycine (R00899, EC 3.4.11.1, 3.4.11.2). Catalysed by leucyl aminopeptidase: PSEBR_a4559; aminopeptidase N: PSEBR_a3272.
- Glutathione <=> (5-L-Glutamyl)-L-amino acid. Glutathione + L-Amino acid <=> Cys-Gly + (5-L-Glutamyl)-L-amino acid (R01262, EC 2.3.2.2). Catalysed by gamma-glutamyltranspeptidase / glutathione hydrolase: PSEBR_a2357, PSEBR_a3547, PSEBR_a4774.
- Glutathione <=> R-S-Glutathione. RX + Glutathione <=> Halide + R-S-Glutathione (R03522, EC 2.5.1.18). Catalysed by glutathione S-transferase: PSEBR_a2482, PSEBR_a2490, PSEBR_a3260, PSEBR_a4028, PSEBR_a4075, PSEBR_a4457, PSEBR_a5479, PSEBR_a5635.
- R-S-Glutathione <=> R-S-Cysteinylglycine. R-S-Glutathione + H2O <=> R-S-Cysteinylglycine + L-Glutamate (R03916, EC 2.3.2.2). Catalysed by gamma-glutamyltranspeptidase / glutathione hydrolase: PSEBR_a2357, PSEBR_a3547, PSEBR_a4774.
- R-S-Cysteinylglycine <=> S-Substituted L-cysteine. R-S-Cysteinylglycine + H2O <=> S-Substituted L-cysteine + Glycine (R04951, EC 3.4.11.1, 3.4.11.2). Catalysed by leucyl aminopeptidase: PSEBR_a4559; aminopeptidase N: PSEBR_a3272.
- Glutathione disulfide <=> Glutathione. 2 Glutathione + NADP+ <=> Glutathione disulfide + NADPH + H+ (R00115, EC 1.8.1.7). Catalysed by glutathione reductase (NADPH): PSEBR_a3415.
- Glutathione <=> 5-Oxoproline + Cys-Gly. Glutathione <=> Cys-Gly + 5-Oxoproline (R11861, EC 4.3.2.7). Catalysed by glutathione-specific gamma-glutamylcyclotransferase: PSEBR_a5444.
- Glutathione disulfide <=> Glutathione. Hydrogen peroxide + 2 Glutathione <=> Glutathione disulfide + 2 H2O (R00274, EC 1.11.1.9). Catalysed by glutathione peroxidase: PSEBR_a1631, PSEBR_a4233, PSEBR_a4721.
- Nitroalkane <=> Nitrite. Ethylnitronate + Oxygen + Reduced FMN <=> Acetaldehyde + Nitrite + FMN + H2O (R00025, EC 1.13.12.16). Catalysed by nitronate monooxygenase: PSEBR_a3427, PSEBR_a5109.
- Peptide <=> L-Proline. Peptide + H2O <=> L-Proline + Peptide (R00135, EC 3.4.11.5). Catalysed by proline iminopeptidase: PSEBR_a389, PSEBR_a717.
- (R)-Malate <=> Pyruvate. (R)-Malate + NAD+ <=> Pyruvate + CO2 + NADH + H+ (R00215, EC 1.1.1.83). Catalysed by tartrate dehydrogenase/decarboxylase / D-malate dehydrogenase: PSEBR_a3495.
- 4-Hydroxy-2-oxoglutarate <=> Glyoxylate. 4-Hydroxy-2-oxoglutarate <=> Pyruvate + Glyoxylate (R00470, EC 4.1.3.42). Catalysed by 2-dehydro-3-deoxyphosphogluconate aldolase / (4S)-4-hydroxy-2-oxoglutarate aldolase: PSEBR_a1221.
- L-Asparagine <=> L-Aspartate. L-Asparagine + H2O <=> L-Aspartate + Ammonia (R00485, EC 3.5.1.1, 3.5.1.38). Catalysed by L-asparaginase: PSEBR_a107; glutamin-(asparagin-)ase: PSEBR_a2109, PSEBR_a744.
- Formamide <=> Ammonia. Formamide + H2O <=> Formate + Ammonia (R00524, EC 3.5.1.49). Catalysed by formamidase: PSEBR_a3686.
- Nitrile <=> Ammonia. Nitrile + 2 H2O <=> Carboxylate + Ammonia (R00540, EC 3.5.5.1). Catalysed by nitrilase: PSEBR_a3130, PSEBR_a3473.
- L-Asparagine <=> L-Aspartate. ATP + L-Aspartate + L-Glutamine + H2O <=> AMP + Diphosphate + L-Asparagine + L-Glutamate (R00578, EC 6.3.5.4). Catalysed by asparagine synthase (glutamine-hydrolysing): PSEBR_a1527.
- ITP <=> IMP. ITP + H2O <=> IMP + Diphosphate (R00720, EC 3.6.1.66). Catalysed by XTP/dITP diphosphohydrolase: PSEBR_a5328; nucleoside triphosphate diphosphatase: PSEBR_a4257.
- ITP <=> IDP. ATP + IDP <=> ADP + ITP (R00722, EC 2.7.4.6). Catalysed by nucleoside-diphosphate kinase: PSEBR_a932.
- Ethanol <=> Acetaldehyde. Ethanol + NADP+ <=> Acetaldehyde + NADPH + H+ (R00746, EC 1.1.1.2). Catalysed by alcohol dehydrogenase (NADP+): PSEBR_a1789, PSEBR_a4022.
- Ethanol <=> Acetaldehyde. Ethanol + NAD+ <=> Acetaldehyde + NADH + H+ (R00754, EC 1.1.1.1). Catalysed by alcohol dehydrogenase: PSEBR_a3675; S-(hydroxymethyl)glutathione dehydrogenase / alcohol dehydrogenase: PSEBR_a1089, PSEBR_a3630; alcohol dehydrogenase, propanol-preferring: PSEBR_a2525; alcohol dehydrogenase: PSEBR_a1300.
- Mannitol <=> D-Fructose. Mannitol + NAD+ <=> D-Fructose + NADH + H+ (R00868, EC 1.1.1.67). Catalysed by mannitol 2-dehydrogenase: PSEBR_a3090.
- D-Sorbitol <=> D-Fructose. D-Sorbitol + NAD+ <=> D-Fructose + NADH + H+ (R00875, EC 1.1.1.-). Catalysed by galactitol 2-dehydrogenase / sorbitol dehydrogenase: PSEBR_a2028, PSEBR_a2675.
- Dolichyl phosphate D-mannose <=> GDP-mannose + Dolichyl phosphate. GDP-mannose + Dolichyl phosphate <=> GDP + Dolichyl phosphate D-mannose (R01009, EC 2.4.1.83). Catalysed by dolichol-phosphate mannosyltransferase: PSEBR_a3666.
- D-Ribose <=> D-Ribose 5-phosphate. ATP + D-Ribose <=> ADP + D-Ribose 5-phosphate (R01051, EC 2.7.1.15). Catalysed by ribokinase: PSEBR_a3707.
- ADP-ribose <=> D-Ribose 5-phosphate. ADP-ribose + H2O <=> AMP + D-Ribose 5-phosphate (R01054, EC 3.6.1.13, 3.6.1.-). Catalysed by ADP-ribose diphosphatase: PSEBR_a515; ADP compounds hydrolase: PSEBR_a299.
- 2-Oxosuccinamate <=> Oxaloacetate. 2-Oxosuccinamate + H2O <=> Oxaloacetate + Ammonia (R00348, EC 3.5.1.3). Catalysed by omega-amidase: PSEBR_a942.
- Acyl-[acyl-carrier protein] <=> trans-2,3-Dehydroacyl-[acyl-carrier protein]. Acyl-[acyl-carrier protein] + NADP+ <=> trans-2,3-Dehydroacyl-[acyl-carrier protein] + NADPH + H+ (R01404, EC 1.3.1.10). Catalysed by enoyl-[acyl-carrier protein] reductase I: PSEBR_a3293.
- 5-Methylcytosine <=> Thymine. 5-Methylcytosine + H2O <=> Thymine + Ammonia (R01411, EC 3.5.4.1). Catalysed by cytosine/creatinine deaminase: PSEBR_a3897.
- D-Xylonate <=> 2-Dehydro-3-deoxy-D-xylonate. D-Xylonate <=> 2-Dehydro-3-deoxy-D-xylonate + H2O (R02429, EC 4.2.1.82). Catalysed by xylonate dehydratase: PSEBR_a2329.
- D-Xylose <=> D-Xylulose (R01432, EC 5.3.1.5). Catalysed by xylose isomerase: PSEBR_a2597.
- Cob(I)alamin <=> Cobamide coenzyme. ATP + Cob(I)alamin <=> Triphosphate + Cobamide coenzyme (R01492, EC 2.5.1.17). Catalysed by cob(I)alamin adenosyltransferase: PSEBR_a4455; cob(I)alamin adenosyltransferase: PSEBR_a4245.
- 2-Amino-2-deoxy-D-gluconate <=> 2-Dehydro-3-deoxy-D-gluconate. 2-Amino-2-deoxy-D-gluconate <=> 2-Dehydro-3-deoxy-D-gluconate + Ammonia (R01544, EC 4.3.1.9). Catalysed by glucosaminate ammonia-lyase: PSEBR_a3564, PSEBR_a4717.
- Deoxycytidine <=> dCMP. dCMP + H2O <=> Deoxycytidine + Orthophosphate (R01664, EC 3.1.3.5). Catalysed by 5'-nucleotidase: PSEBR_a1609; 5'/3'-nucleotidase: putative acid phosphatase.
- Pyridoxal <=> Pyridoxine. Pyridoxine + NADP+ <=> Pyridoxal + NADPH + H+ (R01708, EC 1.1.1.65). Catalysed by pyridoxine 4-dehydrogenase: PSEBR_a3526.
- Pyridoxal <=> Pyridoxamine. Pyridoxamine + H2O + Oxygen <=> Pyridoxal + Ammonia + Hydrogen peroxide (R01710, EC 1.4.3.5). Catalysed by pyridoxamine 5'-phosphate oxidase: PSEBR_a1171, PSEBR_a3159.
- Pyridoxal <=> Pyridoxine. Pyridoxine + Oxygen <=> Pyridoxal + Hydrogen peroxide (R01711, EC 1.4.3.5). Catalysed by pyridoxamine 5'-phosphate oxidase: PSEBR_a1171, PSEBR_a3159.
- (R)-S-Lactoylglutathione <=> (R)-Lactate. (R)-S-Lactoylglutathione + H2O <=> Glutathione + (R)-Lactate (R01736, EC 3.1.2.6). Catalysed by hydroxyacylglutathione hydrolase: PSEBR_a3286.
- 2-Keto-D-gluconic acid <=> D-Gluconic acid. D-Gluconic acid + NADP+ <=> 2-Keto-D-gluconic acid + NADPH + H+ (R01739, EC 1.1.1.215). Catalysed by glyoxylate/hydroxypyruvate/2-ketogluconate reductase: PSEBR_a4680.
- O-Acetyl-L-homoserine <=> L-Homoserine. Acetyl-CoA + L-Homoserine <=> CoA + O-Acetyl-L-homoserine (R01776, EC 2.3.1.31). Catalysed by homoserine O-acetyltransferase/O-succinyltransferase: PSEBR_a5325.
- Quinate <=> 3-Dehydroquinate. Quinate + NAD+ <=> 3-Dehydroquinate + NADH + H+ (R01872, EC 1.1.1.24). Catalysed by quinate/shikimate dehydrogenase (NAD+): PSEBR_a4908.
- O-Acetyl-L-homoserine <=> L-Homocysteine. O-Acetyl-L-homoserine + Thiosulfate + Thioredoxin + H+ <=> L-Homocysteine + Sulfite + Thioredoxin disulfide + Acetate (R02026). Catalysed by cystathionine gamma-synthase: PSEBR_a5002.
- Imidazole-4-acetaldehyde <=> Imidazole-4-acetate. Imidazole-4-acetaldehyde + NAD+ + H2O <=> Imidazole-4-acetate + NADH + H+ (R04065, EC 1.2.1.3). Catalysed by aldehyde dehydrogenase (NAD+): PSEBR_a2074, PSEBR_a2154, PSEBR_a3511, PSEBR_a3647.
- N-Methylhistamine <=> Methylimidazole acetaldehyde. N-Methylhistamine + H2O + Oxygen <=> Methylimidazole acetaldehyde + Ammonia + Hydrogen peroxide (R04674, EC 1.4.3.4). Catalysed by monoamine oxidase: PSEBR_a5290.
- Mannitol <=> D-Mannitol 1-phosphate. D-Mannitol 1-phosphate + H2O <=> Mannitol + Orthophosphate (R02167, EC 3.1.3.22). Catalysed by mannitol-1-/sugar-/sorbitol-6-phosphatase: PSEBR_a3436.
- (S)-Lactaldehyde <=> (S)-Lactate. (S)-Lactaldehyde + NAD+ + H2O <=> (S)-Lactate + NADH + H+ (R01446, EC 1.2.1.22). Catalysed by lactaldehyde dehydrogenase / glycolaldehyde dehydrogenase: PSEBR_a2977.
- Nicotinamide-beta-riboside <=> Nicotinamide D-ribonucleotide. Nicotinamide D-ribonucleotide + H2O <=> Nicotinamide-beta-riboside + Orthophosphate (R02323, EC 3.1.3.5). Catalysed by 5'-nucleotidase: PSEBR_a1609; 5'/3'-nucleotidase: putative acid phosphatase.
- Nicotinamide D-ribonucleotide <=> NAD+. NAD+ + H2O <=> AMP + Nicotinamide D-ribonucleotide (R00103, EC 3.6.1.22, 3.6.1.9). Catalysed by NAD+ diphosphatase: PSEBR_a2805; nucleoside triphosphate diphosphatase: PSEBR_a4257.
- Nicotinamide D-ribonucleotide <=> NAD+. ATP + Nicotinamide D-ribonucleotide <=> Diphosphate + NAD+ (R00137, EC 2.7.7.18). Catalysed by nicotinate-nucleotide adenylyltransferase: PSEBR_a4967, PSEBR_a5645.
- Nicotinamide D-ribonucleotide <=> Nicotinate D-ribonucleotide. Nicotinamide D-ribonucleotide + H2O <=> Nicotinate D-ribonucleotide + Ammonia (R02322, EC 3.5.1.42). Catalysed by nicotinamide-nucleotide amidase: Putative phage related protein (PSEBR_a1122), PSEBR_a2840.
- L-Rhamnonate <=> 2-Dehydro-3-deoxy-L-rhamnonate. L-Rhamnonate <=> 2-Dehydro-3-deoxy-L-rhamnonate + H2O (R03774, EC 4.2.1.90). Catalysed by L-rhamnonate dehydratase: PSEBR_a2975.
- Deoxyuridine <=> dUMP. dUMP + H2O <=> Deoxyuridine + Orthophosphate (R02102, EC 3.1.3.5). Catalysed by 5'-nucleotidase: PSEBR_a1609; 5'/3'-nucleotidase: putative acid phosphatase.
- (R)-Lactaldehyde <=> Methylglyoxal. (R)-Lactaldehyde + NAD+ <=> Methylglyoxal + NADH + H+ (R02527, EC 1.1.1.79). Catalysed by glyoxylate/hydroxypyruvate reductase: PSEBR_a3492.
- (R)-S-Lactoylglutathione <=> Methylglyoxal. (R)-S-Lactoylglutathione <=> Glutathione + Methylglyoxal (R02530, EC 4.4.1.5). Catalysed by lactoylglutathione lyase: PSEBR_a3412.
- 2-Keto-D-gluconic acid <=> 6-Phospho-2-dehydro-D-gluconate. ATP + 2-Keto-D-gluconic acid <=> ADP + 6-Phospho-2-dehydro-D-gluconate (R02658, EC 2.7.1.13). Catalysed by dehydrogluconokinase: PSEBR_a3249.
- 6-Phospho-2-dehydro-D-gluconate <=> 6-Phospho-D-gluconate. 6-Phospho-D-gluconate + NAD+ <=> 6-Phospho-2-dehydro-D-gluconate + NADH + H+ (R02032, EC 1.1.1.43). Catalysed by phosphogluconate 2-dehydrogenase: PSEBR_a3251.
- 6-Phospho-2-dehydro-D-gluconate <=> 6-Phospho-D-gluconate. 6-Phospho-D-gluconate + NADP+ <=> 6-Phospho-2-dehydro-D-gluconate + NADPH + H+ (R02034, EC 1.1.1.43). Catalysed by phosphogluconate 2-dehydrogenase: PSEBR_a3251.
- beta-D-Fructose 6-phosphate <=> alpha-D-Glucose 6-phosphate. alpha-D-Glucose 6-phosphate <=> beta-D-Fructose 6-phosphate (R02740, EC 5.3.1.9). Catalysed by glucose-6-phosphate isomerase: PSEBR_a4819.
- 2-Deoxy-D-ribose 5-phosphate <=> Deoxyribose. 2-Deoxy-D-ribose 5-phosphate + ADP <=> Deoxyribose + ATP (R02750, EC 2.7.1.15). Catalysed by ribokinase: PSEBR_a3707.
- 3-Oxoacyl-[acyl-carrier protein] <=> (3R)-3-Hydroxyacyl-[acyl-carrier protein]. (3R)-3-Hydroxyacyl-[acyl-carrier protein] + NADP+ <=> 3-Oxoacyl-[acyl-carrier protein] + NADPH + H+ (R02767, EC 1.1.1.100). Catalysed by 3-oxoacyl-[acyl-carrier protein] reductase: PSEBR_a2058, PSEBR_a2176, PSEBR_a2177, PSEBR_a271, PSEBR_a2728, PSEBR_a2885, PSEBR_a3969, PSEBR_a4051, PSEBR_a4378, PSEBR_a441, PSEBR_a651.
- (3R)-3-Hydroxyacyl-[acyl-carrier protein] <=> trans-2,3-Dehydroacyl-[acyl-carrier protein]. (3R)-3-Hydroxyacyl-[acyl-carrier protein] <=> trans-2,3-Dehydroacyl-[acyl-carrier protein] + H2O (R10208, EC 4.2.1.59). Catalysed by 3-hydroxyacyl-[acyl-carrier protein] dehydratase / trans-2-decenoyl-[acyl-carrier protein] isomerase: PSEBR_a4123; 3-hydroxyacyl-[acyl-carrier-protein] dehydratase: PSEBR_a1076.
- UDP-N-acetylmuramoyl-L-alanine <=> UDP-N-acetylmuramoyl-L-alanyl-D-glutamate. ATP + UDP-N-acetylmuramoyl-L-alanine + D-Glutamate <=> ADP + Orthophosphate + UDP-N-acetylmuramoyl-L-alanyl-D-glutamate (R02783, EC 6.3.2.9). Catalysed by UDP-N-acetylmuramoylalanine--D-glutamate ligase: PSEBR_a4623.
